Organism: Rattus norvegicus
Category: Metabolic
Propagated by homology from PW022821

Summary:
A triglyceride (TG, triacylglycerol, TAG, or triacylglyceride) is an ester derived from glycerol and three fatty acids. Triglycerides are the main constituents of body fat in humans and other animals, as well as vegetable fat. They are also present in the blood to enable the bidirectional transference of adipose fat and blood glucose from the liver, and are a major component of human skin oils (Wikipedia). De novo biosynthesis of triglycerides is also known as the phosphatidic acid pathway, and it is mainly associated with the liver and adipose tissue. All membrane-localized enzymes are coloured dark green in the image. First, dihydroxyacetone phosphate (or glycerone phosphate) from glycolysis is used by the cytosolic enzyme glycerol-3-phosphate dehydrogenase [NAD(+)] to synthesize sn-glycerol 3-phosphate. Second, the mitochondrial outer membrane enzyme glycerol-3-phosphate acyltransferase esterifies an acyl-group to the sn-1 position of sn-glycerol 3-phosphate to form 1-acyl-sn-glycerol 3-phosphate (lysophosphatidic acid or LPA). The next three steps are localized to the endoplasmic reticulum membrane. The enzyme 1-acyl-sn-glycerol-3-phosphate acyltransferase converts LPA into phosphatidic acid (1,2-diacyl-sn-glycerol 3-phosphate) by esterifying an acyl-group to the sn-2 position of the glycerol backbone. Next, magnesium-dependent phosphatidate phosphatase catalyzes the conversion of phosphatidic acid into diacylglycerol. Last, the enzyme diacylglycerol O-acyltransferase synthesizes triacylglycerol from diacylglycerol and a fatty acyl-CoA.

Reactions and transport:
1. NADH + Dihydroxyacetone phosphate + Hydrogen Ion => NAD + Glycerol 3-phosphate; catalysed by Glycerol-3-phosphate dehydrogenase [NAD(+)], cytoplasmic (Gpd1l)
2. Glycerol 3-phosphate + cis-Vaccenoyl-CoA => Coenzyme A + LPA(18:1(11Z)/0:0); catalysed by Glycerol-3-phosphate acyltransferase 2, mitochondrial (Gpat2)
3. Transport: LPA(18:1(11Z)/0:0) [Mitochondrial Outer Membrane] => LPA(18:1(11Z)/0:0) [Endoplasmic Reticulum Membrane]
4. gamma-Linolenoyl-CoA + LPA(18:1(11Z)/0:0) => Coenzyme A + PA(18:1(11Z)/18:3(6Z,9Z,12Z)); catalysed by 1-acylglycerol-3-phosphate O-acyltransferase 1
5. PA(18:1(11Z)/18:3(6Z,9Z,12Z)) + Water => DG(18:1(11Z)/18:3(6Z,9Z,12Z)/0:0) + Phosphate; catalysed by Lipin 2
6. DG(18:1(11Z)/18:3(6Z,9Z,12Z)/0:0) + gamma-Linolenoyl-CoA => Coenzyme A + TG(18:1(11Z)/18:3(6Z,9Z,12Z)/18:3(6Z,9Z,12Z)); catalysed by Diacylglycerol O-acyltransferase (Dgat1)

Linked pathways:
Glycolysis via Dihydroxyacetone phosphate

Proteins:
Glycerol-3-phosphate dehydrogenase [NAD(+)] (Gpd1l, D3ZAP9); Glycerol-3-phosphate acyltransferase 2, mitochondrial (Gpat2, D3ZI76); 1-acylglycerol-3-phosphate O-acyltransferase 1; Lipin 2; Diacylglycerol O-acyltransferase 1 (Dgat1, Q9ERM3)

Metabolites:
Coenzyme A; DG(18:1(11Z)/18:3(6Z,9Z,12Z)/0:0); Dihydroxyacetone phosphate; Glycerol 3-phosphate; Hydrogen Ion; LPA(18:1(11Z)/0:0); NAD; NADH; PA(18:1(11Z)/18:3(6Z,9Z,12Z)); Phosphate; TG(18:1(11Z)/18:3(6Z,9Z,12Z)/18:3(6Z,9Z,12Z)); Water; cis-Vaccenoyl-CoA; gamma-Linolenoyl-CoA

Pathway: De Novo Triacylglycerol Biosynthesis TG(18:1(11Z)/18:3(6Z,9Z,12Z)/18:3(6Z,9Z,12Z)) (SMP0090184, PW091204)